One subsystem of Clostridium beijerinckii NCIMB 8052 (jmcamza/biotech-strains-gems), a genome-scale metabolic model of Clostridium beijerinckii NCIMB 8052: 8 reactions.
The model file names no subsystems; reactions are grouped by the subsystem or pathway that their identifiers have in BiGG, VMH, KEGG or MetaCyc, so a group may be only a fragment of its pathway.

1. Lipoteichoic acid synthesis  n24   linked  glucose substituted
   2400 UDPglucose + 2400 CDPglycerol + Diglucosyl 1 2 diacylglycerol -> 2400 CMP + 4800 H+ + 2400 UDP + Lipoteichoic acid n24 linked glucose substituted  (cytosol)

2. Lipoteichoic acid synthesis  n24   linked  N acetylglucosamine substituted
   2400 UDP-N-acetyl-D-glucosamine + 2400 CDPglycerol + Diglucosyl 1 2 diacylglycerol -> 2400 CMP + 4800 H+ + 2400 UDP + Lipoteichoic acid n24 linked N acetyl D glucosamine  (cytosol)

3. Lipoteichoic acid synthesis  n24   unliked  D alanine substituted
   2400 D-Alanine + 2400 ATP + 2400 H2O + 2400 CDPglycerol + Diglucosyl 1 2 diacylglycerol -> 2400 AMP + 2400 CMP + 4800 H+ + 2400 Diphosphate + Lipoteichoic acid n24 linked D alanine substituted  (cytosol)

4. Lipoteichoic acid synthesis  n24   linked  unsubstituted
   2400 CDPglycerol + Diglucosyl 1 2 diacylglycerol -> 2400 CMP + 2400 H+ + Lipoteichoic acid n24 linked unsubstituted  (cytosol)

5. Peptidoglycan subunit synthesis
   Undecaprenyl-diphospho-N-acetylmuramoyl-(N-acetylglucosamine)-L-ala-D-glu-meso-2,6-diaminopimeloyl-D-ala-D-ala -> H+ + Undecaprenyl diphosphate + Peptidoglycan subunit of Bacillus subtilis  (cytosol)

6. Glycerol teichoic acid  n45   unlinked  unsubstituted
   UDP-N-acetyl-D-glucosamine + UDP-N-acetyl-D-mannosamine + 45 CDPglycerol -> 45 CMP + 46 H+ + UDP + UMP + Glycerol teichoic acid n45 unlinked unsubstituted  (cytosol)

7. Glycerol teichoic acid  n45   unlinked  D ala substituted
   45 D-Alanine + 45 ATP + 45 H2O + UDP-N-acetyl-D-glucosamine + UDP-N-acetyl-D-mannosamine + 45 CDPglycerol -> 45 AMP + 45 CMP + 91 H+ + 45 Diphosphate + UDP + UMP + Glycerol teichoic acid n45 unlinked D ala substituted  (cytosol)

8. Glycerol teichoic acid  n45   unlinked  glucose substituted
   H2O + UDP-N-acetyl-D-glucosamine + UDP-N-acetyl-D-mannosamine + 45 UDPglucose + 45 CDPglycerol -> 45 CMP + 91 H+ + 46 UDP + UMP + Glycerol teichoic acid n45 unlinked glucose substituted  (cytosol)

Subsystem: Cell wall